One subsystem of EMBL GEMs Paenibacillus ihumii AT5, a genome-scale metabolic model of Paenibacillus ihumii AT5: 3 reactions and 3 genes.
The model file names no subsystems; reactions are grouped by the subsystem or pathway that their identifiers have in BiGG, VMH, KEGG or MetaCyc, so a group may be only a fragment of its pathway.

1. Glycerate kinase, EC 2.7.1.31
   ATP + (R)-Glycerate → 3-Phospho-D-glycerate + ADP + H+  (cytosol)
   Genes: WP_055109891.1

2. Glycolate dehydrogenase (NAD), EC 1.1.1.79
   Glyoxylate + H+ + NADH → Glycolate + NAD+  (cytosol)
   Genes: WP_055109081.1 or WP_055109106.1

3. Glycolate dehydrogenase (NADP), EC 1.1.1.79
   Glyoxylate + H+ + NADPH → Glycolate + NADP+  (cytosol)
   Genes: WP_055109081.1

Genes: WP_055109891.1, WP_055109081.1, WP_055109106.1

Subsystem: Glyoxylate Metabolism